Glycine, serine and threonine metabolism in Saccharomyces cerevisiae S288C
Subsystem of ecYeastGEM_LpH (SysBioChalmers/workshops), a genome-scale metabolic model of Saccharomyces cerevisiae S288C. It holds 67 reactions and 36 genes.

- 4-(phosphonooxy)-L-threonine + H2O + 7.9365e-05 prot_P16120 => 4-hydroxy-L-threonine + phosphate in the cytoplasm. 4-hydroxy-L-threonine synthase (No1), encoded by THR4.
- glyoxylate + L-alanine + 2.1204e-06 prot_P43567 => L-glycine + pyruvate in the cytoplasm. alanine glyoxylate aminotransferase (No1), encoded by AGX1.
- 5,10-methylenetetrahydrofolate + H2O + L-glycine + 1.7581e-05 prot_P37291 => L-serine + THF in the cytoplasm. glycine hydroxymethyltransferase (reversible) (No1), encoded by SHM2.
- L-homocysteine + L-serine + 1.292e-05 prot_P32582 => H2O + L-cystathionine in the cytoplasm. cystathionine beta-synthase (No1), encoded by CYS4.
- H2O + L-cystathionine + 0.00015347 prot_P31373 => 2-oxobutanoate + ammonium + L-cysteine in the cytoplasm. cystathionine g-lyase (No1), encoded by CYS3.
- L-cysteine + O-succinyl-L-homoserine => pmet_r_0815 in the cytoplasm. O-succinylhomoserine lyase (L-cysteine) (arm), encoded by HSU1 or YML082W or CYS3.
- pmet_r_0815 + 2.2957e-06 prot_Q12198 => H+ + L-cystathionine + succinate in the cytoplasm. O-succinylhomoserine lyase (L-cysteine) (No1), encoded by HSU1.
- H+ + L-cystathionine + succinate => pmet_r_0815_REV in the cytoplasm. O-succinylhomoserine lyase (L-cysteine) (reversible) (arm), encoded by HSU1 or YML082W or CYS3.
- 2.2957e-06 prot_Q12198 + pmet_r_0815_REV => L-cysteine + O-succinyl-L-homoserine in the cytoplasm. O-succinylhomoserine lyase (L-cysteine) (reversible) (No1), encoded by HSU1.
- 2.2957e-06 prot_Q04533 + pmet_r_0815_REV => L-cysteine + O-succinyl-L-homoserine in the cytoplasm. O-succinylhomoserine lyase (L-cysteine) (reversible) (No2), encoded by YML082W.
- 0.00015347 prot_P31373 + pmet_r_0815_REV => L-cysteine + O-succinyl-L-homoserine in the cytoplasm. O-succinylhomoserine lyase (L-cysteine) (reversible) (No3), encoded by CYS3.
- pmet_r_0815 + 2.2957e-06 prot_Q04533 => H+ + L-cystathionine + succinate in the cytoplasm. O-succinylhomoserine lyase (L-cysteine) (No2), encoded by YML082W.
- 0.0018519 prot_P31373 + pmet_r_0815 => H+ + L-cystathionine + succinate in the cytoplasm. O-succinylhomoserine lyase (L-cysteine) (No3), encoded by CYS3.
- L-serine + THF + 1.8519e-05 prot_P37291 => 5,10-methylenetetrahydrofolate + H2O + L-glycine in the cytoplasm. glycine hydroxymethyltransferase (No1), encoded by SHM2.
- L-serine + 6.9444e-05 prot_P25379 => ammonium + pyruvate in the cytoplasm. L-serine deaminase (No1), encoded by CHA1.
- L-serine + NADP(+) + 2.5253e-05 prot_Q05016 => H+ + L-alpha-formylglycine + NADPH in the cytoplasm. L-serine dehydrogenase (No1), encoded by ORA1.
- 1-C-(indol-3-yl)glycerol 3-phosphate + L-serine + 0.012456 prot_P00931 => glyceraldehyde 3-phosphate + H2O + L-tryptophan in the cytoplasm. tryptophan synthase (indoleglycerol phosphate) (No1), encoded by TRP5.
- ATP + L-aspartate + 1.2237e-06 prot_P10869 => 4-phospho-L-aspartate + ADP in the cytoplasm. aspartate kinase (No1), encoded by HOM3.
- 4-phospho-L-aspartate + H+ + NADPH + 1.4635e-06 prot_P13663 => L-aspartate 4-semialdehyde + NADP(+) + phosphate in the cytoplasm. aspartate-semialdehyde dehydrogenase (No1), encoded by HOM2.
- H+ + L-aspartate 4-semialdehyde + NADH + 1.2302e-05 prot_P31116 => L-homoserine + NAD in the cytoplasm. homoserine dehydrogenase (NADH) (No1), encoded by HOM6.
- ATP + L-homoserine + 6.8083e-06 prot_P17423 => ADP + H+ + O-phospho-L-homoserine in the cytoplasm. homoserine kinase (No1), encoded by THR1.
- H2O + O-phospho-L-homoserine + 6.8083e-08 prot_P16120 => L-threonine + phosphate in the cytoplasm. threonine synthase (No1), encoded by THR4.
- L-threonine + 2.6455e-05 prot_P25379 => 2-oxobutanoate + ammonium in the cytoplasm. L-threonine deaminase (No1), encoded by CHA1.
- L-threonine + 6.4599e-06 prot_P37303 => acetaldehyde + L-glycine in the cytoplasm. threonine aldolase (No1), encoded by GLY1.
- H+ + L-aspartate 4-semialdehyde + NADPH + 1.2302e-05 prot_P31116 => L-homoserine + NADP(+) in the cytoplasm. homoserine dehydrogenase (NADP) (No1), encoded by HOM6.
- L-allothreonine + NADP(+) + 5.2609e-06 prot_Q05016 => H+ + L-2-amino-3-oxobutanoate + NADPH in the cytoplasm. L-allo-threonine dehydrogenase (No1), encoded by ORA1.
- H+ + L-2-amino-3-oxobutanoate + NADPH + 5.2609e-06 prot_Q05016 => L-allothreonine + NADP(+) in the cytoplasm. L-allo-threonine dehydrogenase (reversible) (No1), encoded by ORA1.
- L-allothreonine + 6.4599e-06 prot_P37303 => acetaldehyde + L-glycine in the cytoplasm. L-allo-threonine aldolase (No1), encoded by GLY1.
- L-threonine [mitochondrion] + 9.6787e-07 prot_P00927 [cytoplasm] => 2-oxobutanoate [mitochondrion] + ammonium [mitochondrion]. L-threonine deaminase (No1), encoded by ILV1.
- CoA [mitochondrion] + NAD [mitochondrion] + pyruvate [mitochondrion] + 3.9739e-06 prot_P09624 [cytoplasm] + 3.9739e-06 prot_P12695 [cytoplasm] + 3.9739e-06 prot_P16387 [cytoplasm] + 3.9739e-06 prot_P16451 [cytoplasm] + 3.9739e-06 prot_P32473 [cytoplasm] => acetyl-CoA [mitochondrion] + CO2 [mitochondrion] + NADH [mitochondrion]. pyruvate dehydrogenase (No1), encoded by PDB1 and PDA1 and LPD1 and PDX1 and LAT1.
- 5,10-methenyl-THF [mitochondrion] + H2O [mitochondrion] + 1.6898e-07 prot_P09624 [cytoplasm] + 1.6898e-07 prot_P39726 [cytoplasm] + 1.6898e-07 prot_P48015 [cytoplasm] + 1.6898e-07 prot_P49095 [cytoplasm] => 5-formyltetrahydrofolic acid [mitochondrion] + H+ [mitochondrion]. tetrahydrofolate aminomethyltransferase (No1), encoded by GCV3 and GCV1 and LPD1 and GCV2.
- sedoheptulose 1,7-bisphosphate + 6.6138e-05 prot_P36136 => phosphate + sedoheptulose 7-phosphate in the cytoplasm. sedoheptulose bisphosphatase (No1), encoded by SHB17.
- CDP-diacylglycerol (1-16:0, 2-16:1) [endoplasmic reticulum membrane] + L-serine [endoplasmic reticulum membrane] + 8.547e-07 prot_P08456 [cytoplasm] => H+ [endoplasmic reticulum membrane] + CMP [endoplasmic reticulum membrane] + phosphatidyl-L-serine (1-16:0, 2-16:1) [endoplasmic reticulum membrane]. PS synthase (1-16:0, 2-16:1), ER membrane (No1), encoded by CHO1.
- CDP-diacylglycerol (1-16:1, 2-16:1) [endoplasmic reticulum membrane] + L-serine [endoplasmic reticulum membrane] + 8.547e-07 prot_P08456 [cytoplasm] => H+ [endoplasmic reticulum membrane] + CMP [endoplasmic reticulum membrane] + phosphatidyl-L-serine (1-16:1, 2-16:1) [endoplasmic reticulum membrane]. PS synthase (1-16:1, 2-16:1), ER membrane (No1), encoded by CHO1.
- CDP-diacylglycerol (1-18:0, 2-16:1) [endoplasmic reticulum membrane] + L-serine [endoplasmic reticulum membrane] + 8.547e-07 prot_P08456 [cytoplasm] => H+ [endoplasmic reticulum membrane] + CMP [endoplasmic reticulum membrane] + phosphatidyl-L-serine (1-18:0, 2-16:1) [endoplasmic reticulum membrane]. PS synthase (1-18:0, 2-16:1), ER membrane (No1), encoded by CHO1.
- CDP-diacylglycerol (1-18:1, 2-16:1) [endoplasmic reticulum membrane] + L-serine [endoplasmic reticulum membrane] + 8.547e-07 prot_P08456 [cytoplasm] => H+ [endoplasmic reticulum membrane] + CMP [endoplasmic reticulum membrane] + phosphatidyl-L-serine (1-18:1, 2-16:1) [endoplasmic reticulum membrane]. PS synthase (1-18:1, 2-16:1), ER membrane (No1), encoded by CHO1.
- CDP-diacylglycerol (1-16:0, 2-18:1) [endoplasmic reticulum membrane] + L-serine [endoplasmic reticulum membrane] + 8.547e-07 prot_P08456 [cytoplasm] => H+ [endoplasmic reticulum membrane] + CMP [endoplasmic reticulum membrane] + phosphatidyl-L-serine (1-16:0, 2-18:1) [endoplasmic reticulum membrane]. PS synthase (1-16:0, 2-18:1), ER membrane (No1), encoded by CHO1.
- CDP-diacylglycerol (1-16:1, 2-18:1) [endoplasmic reticulum membrane] + L-serine [endoplasmic reticulum membrane] + 8.547e-07 prot_P08456 [cytoplasm] => H+ [endoplasmic reticulum membrane] + CMP [endoplasmic reticulum membrane] + phosphatidyl-L-serine (1-16:1, 2-18:1) [endoplasmic reticulum membrane]. PS synthase (1-16:1, 2-18:1), ER membrane (No1), encoded by CHO1.
- CDP-diacylglycerol (1-18:0, 2-18:1) [endoplasmic reticulum membrane] + L-serine [endoplasmic reticulum membrane] + 8.547e-07 prot_P08456 [cytoplasm] => H+ [endoplasmic reticulum membrane] + CMP [endoplasmic reticulum membrane] + phosphatidyl-L-serine (1-18:0, 2-18:1) [endoplasmic reticulum membrane]. PS synthase (1-18:0, 2-18:1), ER membrane (No1), encoded by CHO1.
- CDP-diacylglycerol (1-18:1, 2-18:1) [endoplasmic reticulum membrane] + L-serine [endoplasmic reticulum membrane] + 8.547e-07 prot_P08456 [cytoplasm] => H+ [endoplasmic reticulum membrane] + CMP [endoplasmic reticulum membrane] + phosphatidyl-L-serine (1-18:1, 2-18:1) [endoplasmic reticulum membrane]. PS synthase (1-18:1, 2-18:1), ER membrane (No1), encoded by CHO1.
- H+ [mitochondrion] + L-glycine [mitochondrion] + succinyl-CoA [mitochondrion] + 0.00042215 prot_P09950 [cytoplasm] => 5-aminolevulinate [mitochondrion] + CO2 [mitochondrion] + CoA [mitochondrion]. 5-aminolevulinate synthase (No1), encoded by HEM1.
- 1,3-bisphospho-D-glycerate + 4.8225e-07 prot_P00950 => 2,3-bisphospho-D-glyceric acid + H+ in the cytoplasm. diphosphoglyceromutase (No1), encoded by GPM1.
- 2,3-bisphospho-D-glyceric acid + H+ + 4.8225e-07 prot_P00950 => 1,3-bisphospho-D-glycerate in the cytoplasm. diphosphoglyceromutase (reversible) (No1), encoded by GPM1.
- L-glycine [mitochondrion] + NAD [mitochondrion] + THF [mitochondrion] + 1.6898e-07 prot_P09624 [cytoplasm] + 1.6898e-07 prot_P39726 [cytoplasm] + 1.6898e-07 prot_P48015 [cytoplasm] + 1.6898e-07 prot_P49095 [cytoplasm] => 5,10-methylenetetrahydrofolate [mitochondrion] + ammonium [mitochondrion] + CO2 [mitochondrion] + NADH [mitochondrion]. glycine cleavage system (No1), encoded by GCV3 and GCV1 and LPD1 and GCV2.
- 5,10-methylenetetrahydrofolate [mitochondrion] + H2O [mitochondrion] + L-glycine [mitochondrion] + 1.7581e-05 prot_P37292 [cytoplasm] => L-serine [mitochondrion] + THF [mitochondrion]. glycine hydroxymethyltransferase (reversible) (No1), encoded by SHM1.
- L-serine [mitochondrion] + THF [mitochondrion] + 1.8519e-05 prot_P37292 [cytoplasm] => 5,10-methylenetetrahydrofolate [mitochondrion] + H2O [mitochondrion] + L-glycine [mitochondrion]. glycine hydroxymethyltransferase (No1), encoded by SHM1.
- H+ [mitochondrion] + L-glycine [mitochondrion] + lipoamide [mitochondrion] + 4.2801e-07 prot_P09624 [cytoplasm] + 4.2801e-07 prot_P39726 [cytoplasm] + 4.2801e-07 prot_P48015 [cytoplasm] + 4.2801e-07 prot_P49095 [cytoplasm] => CO2 [mitochondrion] + S(8)-aminomethyldihydrolipoamide [mitochondrion]. glycine-cleavage complex (lipoamide) (No1), encoded by GCV3 and GCV1 and LPD1 and GCV2.
- S(8)-aminomethyldihydrolipoamide [mitochondrion] + THF [mitochondrion] + 1.6898e-07 prot_P09624 [cytoplasm] + 1.6898e-07 prot_P39726 [cytoplasm] + 1.6898e-07 prot_P48015 [cytoplasm] + 1.6898e-07 prot_P49095 [cytoplasm] => 5,10-methylenetetrahydrofolate [mitochondrion] + ammonium [mitochondrion] + dihydrolipoamide [mitochondrion]. glycine-cleavage system (lipoamide) (No1), encoded by GCV3 and GCV1 and LPD1 and GCV2.
- dihydrolipoamide + NAD => pmet_r_0505 in the mitochondrion. glycine-cleavage complex (lipoamide) (arm), encoded by (GCV3 and GCV1 and LPD1 and GCV2) or (KGD2 and LPD1 and KGD1).
- 3.0899e-07 prot_P09624 [cytoplasm] + 3.0899e-07 prot_P39726 [cytoplasm] + 3.0899e-07 prot_P48015 [cytoplasm] + 3.0899e-07 prot_P49095 [cytoplasm] + pmet_r_0505 [mitochondrion] => H+ [mitochondrion] + lipoamide [mitochondrion] + NADH [mitochondrion]. glycine-cleavage complex (lipoamide) (No1), encoded by GCV3 and GCV1 and LPD1 and GCV2.
- 2-oxoglutarate [mitochondrion] + H+ [mitochondrion] + lipoamide [mitochondrion] + 9.992e-06 prot_P09624 [cytoplasm] + 9.992e-06 prot_P19262 [cytoplasm] + 9.992e-06 prot_P20967 [cytoplasm] => CO2 [mitochondrion] + S(8)-succinyldihydrolipoamide [mitochondrion]. oxoglutarate dehydrogenase (lipoamide) (No1), encoded by KGD2 and LPD1 and KGD1.
- CoA [mitochondrion] + S(8)-succinyldihydrolipoamide [mitochondrion] + 9.992e-06 prot_P09624 [cytoplasm] + 9.992e-06 prot_P19262 [cytoplasm] + 9.992e-06 prot_P20967 [cytoplasm] => dihydrolipoamide [mitochondrion] + succinyl-CoA [mitochondrion]. oxoglutarate dehydrogenase (dihydrolipoamide S-succinyltransferase) (No1), encoded by KGD2 and LPD1 and KGD1.
- 9.992e-06 prot_P09624 [cytoplasm] + pmet_r_0505 [mitochondrion] + 9.992e-06 prot_P19262 [cytoplasm] + 9.992e-06 prot_P20967 [cytoplasm] => H+ [mitochondrion] + lipoamide [mitochondrion] + NADH [mitochondrion]. glycine-cleavage complex (lipoamide) (No2), encoded by KGD2 and LPD1 and KGD1.
- H+ [mitochondrion] + L-glycine [mitochondrion] + lipoylprotein [mitochondrion] + 1.6898e-07 prot_P09624 [cytoplasm] + 1.6898e-07 prot_P39726 [cytoplasm] + 1.6898e-07 prot_P48015 [cytoplasm] + 1.6898e-07 prot_P49095 [cytoplasm] => CO2 [mitochondrion] + S(8)-aminomethyldihydrolipoylprotein [mitochondrion]. glycine-cleavage complex (lipoylprotein) (No1), encoded by GCV3 and GCV1 and LPD1 and GCV2.
- S(8)-aminomethyldihydrolipoylprotein [mitochondrion] + THF [mitochondrion] + 1.6898e-07 prot_P09624 [cytoplasm] + 1.6898e-07 prot_P39726 [cytoplasm] + 1.6898e-07 prot_P48015 [cytoplasm] + 1.6898e-07 prot_P49095 [cytoplasm] => 5,10-methylenetetrahydrofolate [mitochondrion] + ammonium [mitochondrion] + dihydrolipoylprotein [mitochondrion]. glycine-cleavage complex (lipoylprotein) (No1), encoded by GCV3 and GCV1 and LPD1 and GCV2.
- dihydrolipoylprotein [mitochondrion] + NAD [mitochondrion] + 1.6898e-07 prot_P09624 [cytoplasm] + 1.6898e-07 prot_P39726 [cytoplasm] + 1.6898e-07 prot_P48015 [cytoplasm] + 1.6898e-07 prot_P49095 [cytoplasm] => H+ [mitochondrion] + lipoylprotein [mitochondrion] + NADH [mitochondrion]. glycine-cleavage complex (lipoylprotein) (No1), encoded by GCV3 and GCV1 and LPD1 and GCV2.
- 3-phosphonato-D-glycerate(3-) + NAD => pmet_r_0891 in the cytoplasm. phosphoglycerate dehydrogenase (arm), encoded by SER3 or SER33.
- pmet_r_0891 + 8.9318e-07 prot_P40054 => 3-phospho-hydroxypyruvate + H+ + NADH in the cytoplasm. phosphoglycerate dehydrogenase (No1), encoded by SER3.
- 3-phospho-hydroxypyruvate + L-glutamate + 0.00011156 prot_P33330 => 2-oxoglutarate + 3-phospho-serine in the cytoplasm. phosphoserine transaminase (No1), encoded by SER1.
- 3-phospho-serine + H2O + 3.4549e-07 prot_P42941 => L-serine + phosphate in the cytoplasm. phosphoserine phosphatase (L-serine) (No1), encoded by SER2.
- pmet_r_0891 + 8.9318e-07 prot_P40510 => 3-phospho-hydroxypyruvate + H+ + NADH in the cytoplasm. phosphoglycerate dehydrogenase (No2), encoded by SER33.
- 3-phosphonato-D-glycerate(3-) => pmet_r_0893 in the cytoplasm. phosphoglycerate mutase (arm), encoded by YOR283W or GPM1.
- pmet_r_0893 + 3.3347e-07 prot_Q12040 => 2-phospho-D-glyceric acid in the cytoplasm. phosphoglycerate mutase (No1), encoded by YOR283W.
- 2-phospho-D-glyceric acid => pmet_r_0893_REV in the cytoplasm. phosphoglycerate mutase (reversible) (arm), encoded by YOR283W or GPM1.
- 3.3347e-07 prot_Q12040 + pmet_r_0893_REV => 3-phosphonato-D-glycerate(3-) in the cytoplasm. phosphoglycerate mutase (reversible) (No1), encoded by YOR283W.
- 4.8225e-07 prot_P00950 + pmet_r_0893_REV => 3-phosphonato-D-glycerate(3-) in the cytoplasm. phosphoglycerate mutase (reversible) (No2), encoded by GPM1.
- 4.8225e-07 prot_P00950 + pmet_r_0893 => 2-phospho-D-glyceric acid in the cytoplasm. phosphoglycerate mutase (No2), encoded by GPM1.